Heme synthesis in Bacillus cereus AH1271
Subsystem of AGORA2 Bacillus cereus AH1271, a genome-scale metabolic model of Bacillus cereus AH1271, version 2.01. It holds 10 reactions and 16 genes.

1. glutamate-1-semialdehyde aminotransferase (G1SAT), EC 5.4.3.8
   L-Glutamate 1-semialdehyde <=> 5-Amino-4-oxopentanoate  (cytosol)
   Genes: BCERE0028_RS02295 or BCERE0028_RS20580

2. Porphobilinogen Synthase (PPBNGS), EC 4.2.1.24
   2 5-Amino-4-oxopentanoate => 2 H2O + H+ + Porphobilinogen  (cytosol)
   Genes: BCERE0028_RS20575

3. Hydroxymethylbilane Synthase (HMBS), EC 2.5.1.61, 4.3.1.8
   H2O + 4 Porphobilinogen => Hydroxymethylbilane + 4 Ammonium  (cytosol)
   Genes: BCERE0028_RS20565

4. Uroporphyrinogen-Iii Synthase (UPP3S), EC 4.2.1.75
   Hydroxymethylbilane => H2O + Uroporphyrinogen III  (cytosol)
   Genes: (BCERE0028_RS09650 or WP_000992366.1 or BCERE0028_RS20570) or (BCERE0028_RS10465 or WP_000598119.1)

5. Uroporphyrinogen Decarboxylase (Uroporphyrinogen Iii) (UPPDC1), EC 4.1.1.37
   4 H+ + Uroporphyrinogen III => 4 CO2 + Coproporphyrinogen III  (cytosol)
   Genes: BCERE0028_RS04960

6. Coproporphyrinogen Oxidase (O2 Required) (CPPPGO), EC 1.3.3.3
   Coproporphyrinogen III + 2 H+ + O2 => 2 CO2 + 2 H2O + Protoporphyrinogen IX  (cytosol)
   Genes: BCERE0028_RS19855

7. protoporphyrin hydrolase (PPPH), EC 1.3.3.4
   3 O2 + 2 Protoporphyrinogen IX => 6 H2O + 2 Protoporphyrin  (cytosol)
   Genes: BCERE0028_RS04970 or BCERE0028_RS11050

8. Ferrochelatase, Cytosol (FCLTc)
   Fe2+ + Protoporphyrin => 2 H+ + Protoheme  (cytosol)
   Genes: BCERE0028_RS05315 or BCERE0028_RS04965

9. Heme O synthase (HEMEOS), EC 2.5.1.-
   Farnesyl diphosphate + H2O + Protoheme => Heme O + Diphosphate  (cytosol)
   Genes: BCERE0028_RS17360

10. uroporphyrinogen decarboxylase (uroporphyrinogen I) (UPPDC2b), EC 4.1.1.37
   UroporphyrinogenI + 4 H+ => 4 CO2 + Coproporphyrinogen I  (cytosol)
   Genes: BCERE0028_RS04960